2702.476 (emmamglass/bacterialvaginosis_interactions): Thiamine metabolism
Organism: Gardnerella vaginalis
7 reactions and 5 genes.
The model file names no subsystems; reactions are grouped by the subsystem or pathway that their identifiers have in BiGG, VMH, KEGG or MetaCyc, so a group may be only a fragment of its pathway.
Gene identifiers with a prefix, such as gvg:HMPREF0421_20209, appear to be sequence matches in KEGG and can belong to other species.

1. Hydroxymethylpyrimidine Kinase (Phosphorylating), EC 2.7.1.49
   Toxopyrimidine + ATP ⇌ ADP + H+ + 4-Amino-5-phosphomethyl-2-methylpyrimidine  (cytosol)
   Genes: gvg:HMPREF0421_20209

2. Hydroxymethylpyrimidine Phosphokinase, EC 2.7.4.7
   4-Amino-5-phosphomethyl-2-methylpyrimidine + ATP ⇌ 4-Amino-2-methyl-5-diphosphomethylpyrimidine + ADP  (cytosol)
   Genes: gvg:HMPREF0421_20209

3. Hydroxyethylthiazole Kinase, EC 2.7.1.50
   4-Methyl-5--2-hydroxyethyl-thiazole + ATP ⇌ 4-Methyl-5--2-phosphoethyl-thiazole + ADP + H+  (cytosol)
   Genes: gvh:HMPREF9231_0090

4. Thiamin Hydrolase, EC 3.5.99.2
   Toxopyrimidine + 4-Methyl-5--2-hydroxyethyl-thiazole → H2O + Thiamin  (cytosol)
   Genes: gvh:HMPREF9231_0569

5. Thiamine Pyrophosphokinase, EC 2.7.6.2
   Thiamin + ATP ⇌ AMP + TPP + H+  (cytosol)
   Genes: gvg:HMPREF0421_21167

6. Thiamin Diphosphate Phosphohydrolase, EC 3.6.1.15
   H2O + TPP ⇌ Phosphate + H+ + Thiamine phosphate  (cytosol)
   Genes: psuu:Psuf_007680

7. Rxnqt-4191.D, EC 3.1.3.-, 3.1.3.100, 3.1.3.2
   Thiamine phosphate + H2O → Phosphate + H+ + Thiamin  (cytosol)
   Genes: psuu:Psuf_007680

Genes: gvg:HMPREF0421_20209, gvh:HMPREF9231_0090, gvg:HMPREF0421_21167, psuu:Psuf_007680, gvh:HMPREF9231_0569